# De Novo Triacylglycerol Biosynthesis TG(22:2(13Z,16Z)/20:4(5Z,8Z,11Z,14Z)/20:5(5Z,8Z,11Z,14Z,17Z)) (SMP0025135, PW026010)

Organism: Homo sapiens
Category: Metabolic

## Description
A triglyceride (TG, triacylglycerol, TAG, or triacylglyceride) is an ester derived from glycerol and three fatty acids. Triglycerides are the main constituents of body fat in humans and other animals, as well as vegetable fat. They are also present in the blood to enable the bidirectional transference of adipose fat and blood glucose from the liver, and are a major component of human skin oils. (Wikipedia) De novo biosynthesis of triglycerides is also known as the phosphatidic acid pathway, and it is mainly associated with the liver and adipose tissue. All membrane-localized enzymes are coloured dark green in the image. First, dihydroxyacetone phosphate (or glycerone phosphate) from glycolysis is used by the cytosolic enzyme glycerol-3-phosphate dehydrogenase [NAD(+)] to synthesize sn-glycerol 3-phosphate. Second, the mitochondrial outer membrane enzyme glycerol-3-phosphate acyltransferase esterifies an acyl-group to the sn-1 position of sn-glycerol 3-phosphate to form 1-acyl-sn-glycerol 3-phosphate (lysophosphatidic acid or LPA). The next three steps are localized to the endoplasmic reticulum membrane. The enzyme 1-acyl-sn-glycerol-3-phosphate acyltransferase converts LPA into phosphatidic acid (1,2-diacyl-sn-glycerol 3-phosphate) by esterifying an acyl-group to the sn-2 position of the glycerol backbone. Next, magnesium-dependent phosphatidate phosphatase catalyzes the conversion of phosphatidic acid into diacylglycerol. Last, the enzyme diacylglycerol O-acyltransferase synthesizes triacylglycerol from diacylglycerol and a fatty acyl-CoA.

## Reactions
1. NADH + Dihydroxyacetone phosphate + Hydrogen Ion => NAD + Glycerol 3-phosphate; catalyst: Glycerol-3-phosphate dehydrogenase [NAD(+)], cytoplasmic (GPD1)
2. Docosadienoyl-CoA + Glycerol 3-phosphate => Coenzyme A + LPA(22:2(13Z,16Z)/0:0); catalyst: Glycerol-3-phosphate acyltransferase 1, mitochondrial (GPAM)
3. Arachidonyl-CoA + LPA(22:2(13Z,16Z)/0:0) => Coenzyme A + PA(22:2(13Z,16Z)/20:4(5Z,8Z,11Z,14Z)); catalyst: 1-acyl-sn-glycerol-3-phosphate acyltransferase alpha (AGPAT1)
4. Water + PA(22:2(13Z,16Z)/20:4(5Z,8Z,11Z,14Z)) => DG(22:2(13Z,16Z)/20:4(5Z,8Z,11Z,14Z)/0:0) + Phosphate; catalyst: Phosphatidate phosphatase LPIN1 (LPIN1)
5. Eicosapentaenoyl-CoA + DG(22:2(13Z,16Z)/20:4(5Z,8Z,11Z,14Z)/0:0) => TG(22:2(13Z,16Z)/20:4(5Z,8Z,11Z,14Z)/20:5(5Z,8Z,11Z,14Z,17Z)) + Coenzyme A; catalyst: Diacylglycerol O-acyltransferase 1 (DGAT1)

## Linked pathways
Glycolysis via Dihydroxyacetone phosphate

## Proteins
Glycerol-3-phosphate acyltransferase 1, mitochondrial (GPAM, Q9HCL2); Glycerol-3-phosphate dehydrogenase [NAD(+)], cytoplasmic (GPD1, P21695); 1-acyl-sn-glycerol-3-phosphate acyltransferase alpha (AGPAT1, Q99943); Diacylglycerol O-acyltransferase 1 (DGAT1, O75907); Phosphatidate phosphatase LPIN1 (LPIN1, Q14693)

## Metabolites
Arachidonyl-CoA; Coenzyme A; DG(22:2(13Z,16Z)/20:4(5Z,8Z,11Z,14Z)/0:0); Dihydroxyacetone phosphate; Docosadienoyl-CoA; Eicosapentaenoyl-CoA; Glycerol 3-phosphate; Hydrogen Ion; LPA(22:2(13Z,16Z)/0:0); NAD; NADH; PA(22:2(13Z,16Z)/20:4(5Z,8Z,11Z,14Z)); Phosphate; TG(22:2(13Z,16Z)/20:4(5Z,8Z,11Z,14Z)/20:5(5Z,8Z,11Z,14Z,17Z)); Water

## References
PMID 18238778, PMID 21873652, PMID 16214399, PMID 8944226, PMID 24549054, PMID 7772607, PMID 14702039, PMID 17974005